Path2Models BMID000000141532: Reactions with no subsystem (part 4 of 5)
Organism: Coxiella burnetii (strain Dugway 5J108-111)
666 reactions and 340 genes.

387. MNXR64024_i, EC 1.1.1.100
   H(+) + a cis,cis-delta5,23-3-oxo-C42:2-[acp] + NADPH <=> a cis,cis-delta5,23-3-hydroxyC42:2-[acp] + NADP(+)  (intracellular)
   Genes: MetaCyc_GJTP_160_MONOMER or MetaCyc_GJTP_760_MONOMER or MetaCyc_GJTP_1675_MONOMER or MetaCyc_GJTP_2316_MONOMER

388. MNXR64091_i, EC 1.1.1.100
   H(+) + a cis,cis-delta19,31-3-oxo-C50:2-[acp] + NADPH <=> a cis,cis-delta19,31-3-hydroxyC50:2-[acp] + NADP(+)  (intracellular)
   Genes: MetaCyc_GJTP_160_MONOMER or MetaCyc_GJTP_760_MONOMER or MetaCyc_GJTP_1675_MONOMER or MetaCyc_GJTP_2316_MONOMER

389. MNXR21510_i, EC 1.1.1.100
   H(+) + a 3-oxo-pimelyl-[acp] methyl ester + NADPH <=> a 3R-hydroxypimelyl-[acp] methyl ester + NADP(+)  (intracellular)

390. MNXR21511_i, EC 4.2.1.59
   a 3R-hydroxypimelyl-[acp] methyl ester <=> an enoylpimelyl-[acp] methyl ester + H2O  (intracellular)

391. MNXR64040_i, EC 1.1.1.100
   H(+) + a cis,cis-delta7,19-3-oxo-C38:2-[acp] + NADPH <=> a cis,cis-delta7,19-3-hydroxyC38:2-[acp] + NADP(+)  (intracellular)
   Genes: MetaCyc_GJTP_160_MONOMER or MetaCyc_GJTP_760_MONOMER or MetaCyc_GJTP_1675_MONOMER or MetaCyc_GJTP_2316_MONOMER

392. MNXR64074_i, EC 1.1.1.100
   H(+) + a cis,cis-delta21,39-3-oxo-C58:2-[acp] + NADPH <=> a cis,cis-delta21,39-3-hydroxyC58:2-[acp] + NADP(+)  (intracellular)
   Genes: MetaCyc_GJTP_160_MONOMER or MetaCyc_GJTP_760_MONOMER or MetaCyc_GJTP_1675_MONOMER or MetaCyc_GJTP_2316_MONOMER

393. MNXR64085_i, EC 1.1.1.100
   H(+) + a cis,cis-delta11,29-3-oxo-C48:2-[acp] + NADPH <=> a cis,cis-delta11,29-3-hydroxy C48:2-[acp] + NADP(+)  (intracellular)
   Genes: MetaCyc_GJTP_160_MONOMER or MetaCyc_GJTP_760_MONOMER or MetaCyc_GJTP_1675_MONOMER or MetaCyc_GJTP_2316_MONOMER

394. MNXR20965_i, EC 1.1.1.100
   H(+) + a 3-oxo-cis-Δ7-tetradecenoyl-[acp] + NADPH <=> a 3R-hydroxy cis Δ7-tetradecenoyl-[acp] + NADP(+)  (intracellular)
   Genes: MetaCyc_GJTP_160_MONOMER or MetaCyc_GJTP_760_MONOMER or MetaCyc_GJTP_1675_MONOMER or MetaCyc_GJTP_2316_MONOMER

395. MNXR20966_i, EC 4.2.1.59
   a 3R-hydroxy cis Δ7-tetradecenoyl-[acp] <=> a trans-Δ3-cis-Δ7-tetradecenoyl-[acp] + H2O  (intracellular)

396. MNXR23892_i, EC 1.1.1.100
   H(+) + a 3-oxo-cis-vaccenoyl-[acp] + NADPH <=> a (R)-3-hydroxy-cis-vaccenoyl-[acp] + NADP(+)  (intracellular)

397. MNXR23893_i, EC 4.2.1.59
   a (R)-3-hydroxy-cis-vaccenoyl-[acp] <=> a cis-vaccen-2-enoyl-[acp] + H2O  (intracellular)

398. MNXR62640_i, EC 2.5.1.3
   2 H(+) + 2-Methyl-4-amino-5-hydroxymethylpyrimidine diphosphate + 2-(2-carboxy-4-methylthiazol-5-yl)ethyl phosphate <=> diphosphate(3-) + CO(2) + thiamine(1+) monophosphate(2-)  (intracellular)
   Genes: MetaCyc_GJTP_1841_MONOMER

399. MNXR63796_i, EC 2.3.1.41
   H(+) + a dodecanoyl-[acp] + malonyl-CoA <=> CoA + CO(2) + a 3-oxo-myristoyl-[acp]  (intracellular)
   Genes: MetaCyc_GJTP_164_MONOMER or MetaCyc_GJTP_167_MONOMER or MetaCyc_GJTP_1673_MONOMER or MetaCyc_GJTP_1677_MONOMER or MetaCyc_GJTP_2032_MONOMER

400. (S)-3-methyl-2-oxopentanoate:NAD+ 2-oxidoreductase (CoA-methylbutanoylating), EC 1.2.1.-, 1.2.1.25
   CoA + (S)-3-methyl-2-oxovalerate + NAD(+) <=> NADH(2-) + CO(2) + 2-methylbutanoyl-CoA  (intracellular)
   Genes: MetaCyc_GJTP_1706_MONOMER

401. MNXR26379_i, EC 1.17.1.4
   2 H(+) + NADH(2-) + urate <=> 9H-xanthine + H2O + NAD(+)  (intracellular)

402. Dihydrolipoamide:NAD+ oxidoreductase, EC 1.8.1.4
   H(+) + NADH(2-) + lipoamide <=> (R)-dihydrolipoamide + NAD(+)  (intracellular)
   Genes: MetaCyc_GJTP_1706_MONOMER

403. MNXR61473_i, EC 1.8.1.4
   H(+) + NADH(2-) + a [lipoyl-carrier protein] N6-lipoyl-L-lysine <=> a [lipoyl-carrier protein] N6-dihydrolipoyl-L-lysine + NAD(+)  (intracellular)
   Genes: MetaCyc_GJTP_1706_MONOMER

404. MNXR22917_i, EC 1.8.1.4
   H(+) + NADH(2-) + a [2-oxoglutarate dehydrogenase E2 protein] N6-lipoyl-L-lysine <=> a [2-oxoglutarate dehydrogenase E2 protein] N6-dihydrolipoyl-L-lysine + NAD(+)  (intracellular)

405. MNXR23934_i, EC 1.3.1.9
   H(+) + NADH(2-) + a trans-octadec-2-enoyl-[acp] <=> a stearoyl-[acp] + NAD(+)  (intracellular)

406. fluoroacetaldehyde:NAD+ oxidoreductase, EC 1.2.1.69
   H2O + fluoroacetaldehyde + NAD(+) <=> 2 H(+) + NADH(2-) + fluoroacetate  (intracellular)

407. MNXR22320_i, EC 1.1.1.35
   H(+) + NADH(2-) + 3,24-dioxocholest-4-en-26-oyl-CoA <=> NAD(+) + 24-hydroxy-3-oxocholest-4-en-26-oyl-CoA  (intracellular)
   Genes: MetaCyc_GJTP_971_MONOMER

408. MNXR61444_i, EC 1.1.1.211, 1.1.1.35
   H(+) + NADH(2-) + 3-oxo-fatty acyl-CoA(4-) <=> a (3S)-3-hydroxyacyl-CoA + NAD(+)  (intracellular)
   Genes: MetaCyc_GJTP_971_MONOMER

409. MNXR20333_i, EC 4.2.1.17, 4.2.1.74
   H2O + a trans-2-enoyl-CoA <=> a (3S)-3-hydroxyacyl-CoA  (intracellular)
   Genes: MetaCyc_GJTP_1575_MONOMER or MetaCyc_GJTP_2030_MONOMER

410. MNXR20609_i, EC 5.1.2.3
   a (3R)-3-hydroxyacyl-CoA <=> a (3S)-3-hydroxyacyl-CoA  (intracellular)
   Genes: MetaCyc_GJTP_1575_MONOMER

411. MNXR22345_i, EC 1.1.1.35
   H(+) + NADH(2-) + 3-[(3aS,4S,5R,7aS)-5-hydroxy-7a-methyl-1-oxo-octahydro-1H-inden-4-yl]-3-oxopropanoyl-CoA <=> NAD(+) + 3-[(3aS,4S,5R,7aS)-5-hydroxy-7a-methyl-1-oxo-octahydro-1H-inden-4-yl]-3-hydroxypropanoyl-CoA  (intracellular)
   Genes: MetaCyc_GJTP_971_MONOMER

412. MNXR22344_i, EC 4.2.1.-
   H2O + (2E)-3-[(3aS,4S,5R,7aS)-5-hydroxy-7a-methyl-1-oxo-octahydro-1H-inden-4-yl]prop-2-enoyl-CoA <=> 3-[(3aS,4S,5R,7aS)-5-hydroxy-7a-methyl-1-oxo-octahydro-1H-inden-4-yl]-3-hydroxypropanoyl-CoA  (intracellular)

413. MNXR62610_i, EC 1.1.1.35
   H(+) + NADH(2-) + 3-oxodecanoyl-CoA <=> (S)-3-hydroxydecanoyl-CoA + NAD(+)  (intracellular)

414. MNXR62629_i, EC 1.1.1.35
   H(+) + NADH(2-) + 3-oxohexanoyl-CoA <=> (S)-3-hydroxyhexanoyl-CoA + NAD(+)  (intracellular)

415. MNXR21331_i, EC 1.1.1.35
   H(+) + NADH(2-) + 4-hydroxybenzoyl-acetyl-CoA <=> 3-(4-hydroxyphenyl)-3-hydroxy-propionyl-CoA + NAD(+)  (intracellular)
   Genes: MetaCyc_GJTP_971_MONOMER

416. MNXR21330_i, EC 4.2.1.17
   H2O + 4-coumaroyl-CoA <=> 3-(4-hydroxyphenyl)-3-hydroxy-propionyl-CoA  (intracellular)
   Genes: MetaCyc_GJTP_1575_MONOMER or MetaCyc_GJTP_2030_MONOMER

417. MNXR62429_i, EC 1.1.1.35
   H(+) + NADH(2-) + acetoacetyl-CoA <=> (S)-3-hydroxybutanoyl-CoA(4-) + NAD(+)  (intracellular)

418. MNXR22324_i, EC 1.1.1.35
   H(+) + NADH(2-) + 3,22-dioxochol-4-en-24-oyl-CoA <=> NAD(+) + 22-hydroxy-3-oxochol-4-en-24-oyl-CoA  (intracellular)
   Genes: MetaCyc_GJTP_971_MONOMER

419. RXN-13872
   NAD(+) <=> cyclic ADP-ribose: C15H20N5O13P2 + nicotinamide  (intracellular)

420. RXN-13873
   cyclic ADP-ribose: C15H20N5O13P2 + H2O <=> ADP-D-ribose + H(+)  (intracellular)

421. MNXR61938_i, EC 6.5.1.2
   DNA + NAD(+) + (deoxynucleotides)(m) <=> AMP + beta-nicotinamide D-ribonucleotide + (deoxynucleotides)(m)  (intracellular)
   Genes: MetaCyc_GJTP_1608_MONOMER

422. MNXR22349_i
   NADH(2-) + H2O <=> (6R)-6beta-hydroxy-1,4,5,6-tetrahydronicotinamide adenine dinucleotide  (intracellular)

423. MNXR22348_i
   NADH(2-) + H2O <=> (6S)-6beta-hydroxy-1,4,5,6-tetrahydronicotinamide adenine dinucleotide  (intracellular)

424. MNXR64146_i, EC 6.2.1.-
   diphosphate(3-) + AMP + a (R)-2-hydroxy straight chain 2,3,4-saturated fatty acyl CoA <=> CoA + ATP + a (R)-2-hydroxy straight chain 2,3,4-saturated fatty acid  (intracellular)

425. MNXR14612_i, EC 2.7.7.48, 2.7.7.6
   diphosphate(3-) + RNA <=> RNA + ribonucleoside triphosphate  (intracellular)
   Genes: MetaCyc_GJTP_1875_MONOMER or MetaCyc_GJTP_1926_MONOMER or MetaCyc_GJTP_1957_MONOMER or MetaCyc_GJTP_1958_MONOMER

426. MNXR17217_i, EC 2.7.7.56, 2.7.7.8
   RNA + ribonucleoside diphosphate <=> RNA + phosphate  (intracellular)
   Genes: MetaCyc_GJTP_976_MONOMER or MetaCyc_GJTP_57_MONOMER or MetaCyc_GJTP_1878_MONOMER

427. MNXR61660_i, EC 3.1.27.1, 3.1.27.5
   RNA + H2O <=> a 3' phosphooligonucleotide + nucleoside 3'-phosphate  (intracellular)
   Genes: MetaCyc_GJTP_321_MONOMER

428. ATP:nucleoside-diphosphate phosphotransferase, EC 2.7.4.6
   H(+) + ATP + ribonucleoside diphosphate <=> ribonucleoside triphosphate + ADP  (intracellular)
   Genes: MetaCyc_GJTP_1425_MONOMER

429. diphosphate phosphohydrolase, EC 3.6.1.1
   H(+) + 2 phosphate <=> diphosphate(3-) + H2O  (intracellular)
   Genes: MetaCyc_GJTP_682_MONOMER

430. MNXR62071_i, EC 2.7.7.19
   ATP + messenger RNA <=> diphosphate(3-) + messenger RNA  (intracellular)
   Genes: MetaCyc_GJTP_1891_MONOMER

431. MNXR63196_i, EC 6.3.4.19
   2 H(+) + diphosphate(3-) + AMP + a [tRNAIle2]-2-lysidine34 <=> a [tRNAIle2]-cytidine34 + ATP + L-lysinium(1+)  (intracellular)
   Genes: MetaCyc_GJTP_509_MONOMER

432. MNXR63932_i, EC 2.7.7.41
   H(+) + a 1,2-diacylglycerol-3-phosphate + CTP(3-) <=> diphosphate(3-) + a CDP-2,3,4-saturated-diacylglycerol  (intracellular)
   Genes: MetaCyc_GJTP_654_MONOMER

433. Deoxynucleoside triphosphate:DNA deoxynucleotidyltransferase, EC 2.7.7.31, 2.7.7.49, 2.7.7.7
   2'-deoxyribonucleoside triphosphate + DNA <=> diphosphate(3-) + DNA  (intracellular)
   Genes: MetaCyc_GJTP_2_MONOMER or MetaCyc_GJTP_21_MONOMER or MetaCyc_GJTP_710_MONOMER or MetaCyc_GJTP_1511_MONOMER or MetaCyc_GJTP_1594_MONOMER or MetaCyc_GJTP_1670_MONOMER or MetaCyc_GJTP_1680_MONOMER or MetaCyc_GJTP_1859_MONOMER

434. MNXR36846_i, EC 3.1.11.2
   DNA <=> DNA + a nucleoside monophosphate  (intracellular)
   Genes: MetaCyc_GJTP_1880_MONOMER

435. 5'-ribonucleotide phosphohydrolase, EC 3.1.3.31, 3.1.3.5
   H2O + a nucleoside monophosphate <=> ribonucleoside + phosphate  (intracellular)
   Genes: MetaCyc_GJTP_1401_MONOMER

436. MNXR61655_i, EC 3.1.26.4
   H2O + a RNA-DNA hybrid <=> DNA + a nucleoside monophosphate  (intracellular)
   Genes: MetaCyc_GJTP_1513_MONOMER or MetaCyc_GJTP_1860_MONOMER

437. MNXR37998_i, EC 3.1.13.1
   a tRNA precursor with a 5' extension and a long 3' trailer <=> a tRNA precursor with a 5' extension and a short 3' extension + a nucleoside monophosphate  (intracellular)
   Genes: MetaCyc_GJTP_321_MONOMER

438. MNXR19665_i, EC 3.1.26.5
   a tRNA precursor with a 5' extension and a short 3' extension <=> a single-stranded RNA + a tRNA precursor with a short 3' extension  (intracellular)
   Genes: MetaCyc_GJTP_321_MONOMER or MetaCyc_GJTP_219_MONOMER

439. MNXR24308_i, EC 3.1.26.5
   a tRNA precursor with a 5' extension <=> a single-stranded RNA + an uncharged tRNA  (intracellular)
   Genes: MetaCyc_GJTP_321_MONOMER or MetaCyc_GJTP_219_MONOMER

440. MNXR24321_i, EC 3.1.26.12
   RNase E mRNA processing substrate <=> RNase E processing product mRNA + a single-stranded RNA  (intracellular)
   Genes: MetaCyc_GJTP_321_MONOMER or MetaCyc_GJTP_1684_MONOMER

441. MNXR19661_i, EC 3.1.26.12
   RNase E degradation substrate mRNA <=> a single-stranded RNA  (intracellular)
   Genes: MetaCyc_GJTP_321_MONOMER or MetaCyc_GJTP_1684_MONOMER

442. MNXR24322_i, EC 3.1.26.12
   5S rRNA + 2 a single-stranded RNA <=> 9S rRNA  (intracellular)
   Genes: MetaCyc_GJTP_321_MONOMER or MetaCyc_GJTP_1684_MONOMER

443. MNXR24323_i, EC 3.1.26.12
   RNase G degradation substrate mRNA <=> 2 a single-stranded RNA  (intracellular)
   Genes: MetaCyc_GJTP_321_MONOMER or MetaCyc_GJTP_1684_MONOMER

444. MNXR19663_i, EC 3.1.26.3
   RNase III mRNA processing substrate <=> RNase III processing product mRNA + 2 a single-stranded RNA  (intracellular)
   Genes: MetaCyc_GJTP_321_MONOMER or MetaCyc_GJTP_515_MONOMER

445. MNXR38000_i, EC 2.7.7.56
   ribonucleoside diphosphate + an uncharged tRNA <=> a tRNA precursor with a short 3' extension + phosphate  (intracellular)
   Genes: MetaCyc_GJTP_57_MONOMER or MetaCyc_GJTP_1878_MONOMER

446. MNXR38002_i, EC 3.1.13.5
   a tRNA precursor with a short 3' extension <=> an uncharged tRNA + a nucleoside monophosphate  (intracellular)
   Genes: MetaCyc_GJTP_321_MONOMER

447. MNXR36848_i, EC 3.1.13.1
   a nucleoside monophosphate <=> RNase II degradation substrate mRNA  (intracellular)
   Genes: MetaCyc_GJTP_321_MONOMER

448. MNXR61637_i, EC 3.1.11.6
   H2O + single-stranded DNA <=> a single-stranded oligodeoxyribonucleotide + a nucleoside monophosphate  (intracellular)
   Genes: MetaCyc_GJTP_1411_MONOMER or MetaCyc_GJTP_1703_MONOMER

449. MNXR38001_i, EC 3.1.13.5
   a tRNA precursor with a 5' extension and a short 3' extension <=> a tRNA precursor with a 5' extension + a nucleoside monophosphate  (intracellular)
   Genes: MetaCyc_GJTP_321_MONOMER

450. MNXR37999_i, EC 2.7.7.56
   ribonucleoside diphosphate + a tRNA precursor with a 5' extension <=> a tRNA precursor with a 5' extension and a short 3' extension + phosphate  (intracellular)
   Genes: MetaCyc_GJTP_57_MONOMER or MetaCyc_GJTP_1878_MONOMER

451. MNXR24313_i, EC 3.1.26.12
   a polycistronic tRNA precursor <=> a tRNA precursor with a 5' extension and a short 3' extension + a polycistronic tRNA precursor  (intracellular)
   Genes: MetaCyc_GJTP_321_MONOMER or MetaCyc_GJTP_1684_MONOMER

452. MNXR24306_i, EC 3.1.26.12
   a polycistronic tRNA precursor <=> a polycistronic tRNA precursor + a tRNA precursor with a 5' extension and a long 3' trailer  (intracellular)
   Genes: MetaCyc_GJTP_321_MONOMER or MetaCyc_GJTP_1684_MONOMER

453. MNXR37944_i, EC 3.1.13.1
   a tRNA precursor with a 5' extension and a long 3' trailer <=> a tRNA precursor with a 5' extension + a nucleoside monophosphate  (intracellular)
   Genes: MetaCyc_GJTP_1261_MONOMER

454. MNXR61634_i, EC 3.1.11.1
   H2O + DNA <=> DNA + a nucleoside monophosphate  (intracellular)
   Genes: MetaCyc_GJTP_1536_MONOMER

455. MNXR61639_i, EC 3.1.13.3
   H2O + oligonucleotide <=> a nucleoside monophosphate  (intracellular)
   Genes: MetaCyc_GJTP_1403_MONOMER

456. 3',5'-Cyclic-nucleotide 5'-nucleotidohydrolase, EC 3.1.4.17
   H(+) + a nucleoside monophosphate <=> a nucleoside 3',5'-cyclic phosphate + H2O  (intracellular)
   Genes: MetaCyc_GJTP_1719_MONOMER or MetaCyc_GJTP_2353_MONOMER

457. RXN0-7023
   RNase R degradation substrate RNA: + H2O <=> a nucleoside monophosphate + a diribonucleotide:  (intracellular)
   Genes: MetaCyc_GJTP_1261_MONOMER

458. MNXR61738_i, EC 3.2.2.21
   DNA + an alkylated nucleobase <=> an alkylated DNA + H2O  (intracellular)
   Genes: MetaCyc_GJTP_1212_MONOMER

459. MNXR63935_i, EC 2.5.1.75
   Dimethylallyl diphosphate + polynucleotide <=> diphosphate(3-) + a tRNA containing N6-dimethylallyladenosine  (intracellular)
   Genes: MetaCyc_GJTP_1252_MONOMER

460. MNXR63945_i, EC 3.1.7.2
   H(+) + diphosphate(3-) + GTP <=> H(+) + guanosine 3'-diphosphate 5'-triphosphate + H2O  (intracellular)
   Genes: MetaCyc_GJTP_1874_MONOMER

461. MNXR9934_i, EC 3.5.4.25, 3.6.1.-, 3.6.1.19, 3.6.1.55, 3.6.1.56
   H2O + 8-oxo-GTP <=> H(+) + diphosphate(3-) + 8-oxo-GMP  (intracellular)

462. MNXR20224_i, EC 6.2.1.22
   acetate + ATP + a [citrate-lyase] (thiol form) <=> diphosphate(3-) + AMP + a [citrate-lyase] (acetyl form)  (intracellular)

463. MNXR20228_i, EC 4.1.3.34
   oxaloacetate + a [citrate-lyase] (acetyl form) <=> a [citrate-lyase] (citryl form)  (intracellular)
   Genes: MetaCyc_GJTP_1805_MONOMER

464. MNXR20229_i, EC 2.8.3.10
   citrate + a [citrate-lyase] (acetyl form) <=> a [citrate-lyase] (citryl form) + acetate  (intracellular)
   Genes: MetaCyc_GJTP_1805_MONOMER

465. citrate oxaloacetate-lyase (forming acetate from the pro-S carboxymethyl group of citrate), EC 4.1.3.6
   citrate <=> acetate + oxaloacetate  (intracellular)
   Genes: CBUD_1708 or CBUD_0586 or MetaCyc_GJTP_1805_MONOMER

466. MNXR20227_i, EC 3.1.2.16
   6 H2O + a [citrate-lyase] (acetyl form) <=> 6 acetate + a [citrate-lyase] (thiol form)  (intracellular)

467. MNXR19391_i, EC 2.3.1.49
   S-acetylphosphopantotheine(2-) + a [citrate-lyase] (thiol form) <=> D-pantetheine 4'-phosphate + a [citrate-lyase] (acetyl form)  (intracellular)

468. MNXR24844_i, EC 2.7.7.72
   ATP + a tRNA precursor + 2 CTP(3-) <=> 3 diphosphate(3-) + a tRNA containing a 3' CCA end  (intracellular)
   Genes: MetaCyc_GJTP_57_MONOMER

469. MNXR20176_i, EC 6.3.4.15
   a biotinylated [BCCP monomer] + diphosphate(3-) + AMP <=> a [biotin-carboxyl-carrier protein monomer] + ATP + biotin  (intracellular)
   Genes: MetaCyc_GJTP_1107_MONOMER

470. MNXR63715_i, EC 2.5.1.39
   4-hydroxybenzoate + all-trans-Heptaprenyl diphosphate <=> diphosphate(3-) + 3-heptaprenyl-4-hydroxybenzoate  (intracellular)
   Genes: MetaCyc_GJTP_2156_MONOMER

471. MNXR56197_i, EC 2.5.1.39
   H(+) + diphosphate(3-) + 3-decaprenyl-4-hydroxybenzoate <=> 4-hydroxybenzoate + all-trans-decaprenyl diphosphate  (intracellular)
   Genes: MetaCyc_GJTP_2156_MONOMER

472. MNXR21421_i, EC 2.5.1.39
   4-hydroxybenzoate + a polyisoprenyl diphosphate <=> diphosphate(3-) + a 4-hydroxy-3-polyprenylbenzoate  (intracellular)
   Genes: MetaCyc_GJTP_2156_MONOMER

473. 8-oxo-dGTP diphosphohydrolase, EC 3.6.1.55
   H(+) + H2O + 8-oxo-dGTP <=> 2 H(+) + diphosphate(3-) + 8-oxo-dGMP  (intracellular)
   Genes: MetaCyc_GJTP_2061_MONOMER

474. MNXR62670_i, EC 6.2.1.3
   2 H(+) + 3-oxocholest-4-en-26-oate + CoA + ATP <=> diphosphate(3-) + AMP + 3-oxocholest-4-en-26-oyl-CoA  (intracellular)
   Genes: MetaCyc_GJTP_209_MONOMER or MetaCyc_GJTP_1850_MONOMER

475. MNXR22341_i, EC 6.2.1.3
   diphosphate(3-) + AMP + 3-[(3aS,4S,7aS)-7a-methyl-1,5-dioxo-octahydro-1H-inden-4-yl]propanoyl-CoA <=> CoA + ATP + 9,17-dioxo-1,2,3,4,10,19-hexanorandrostan-5-oate  (intracellular)
   Genes: MetaCyc_GJTP_209_MONOMER or MetaCyc_GJTP_1850_MONOMER

476. RXN66-484
   pristanate + CoA + ATP <=> pristanoyl-CoA + diphosphate(3-) + AMP  (intracellular)
   Genes: MetaCyc_GJTP_209_MONOMER or MetaCyc_GJTP_1850_MONOMER

477. RXN66-480
   phytenate: C20H37O2 + ATP + CoA <=> phytenoyl-CoA: C41H68N7O17P3S + AMP + diphosphate(3-)  (intracellular)
   Genes: MetaCyc_GJTP_209_MONOMER or MetaCyc_GJTP_1850_MONOMER

478. MNXR64149_i, EC 6.2.1.-
   diphosphate(3-) + AMP + a straight chain 2,3,4-saturated fatty acyl CoA <=> CoA + ATP + a straight chain 2,3,4-saturated fatty acid  (intracellular)
   Genes: MetaCyc_GJTP_209_MONOMER or MetaCyc_GJTP_1850_MONOMER

479. MNXR2010_i, EC 6.2.1.3
   diphosphate(3-) + AMP + oleoyl-CoA(4-) <=> CoA + ATP + oleate  (intracellular)
   Genes: MetaCyc_GJTP_209_MONOMER or MetaCyc_GJTP_1850_MONOMER

480. MNXR22237_i, EC 3.1.1.1
   H2O + an all-trans-retinyl ester <=> oleate + all-trans-retinol  (intracellular)
   Genes: MetaCyc_GJTP_1104_MONOMER or MetaCyc_GJTP_2182_MONOMER

481. MNXR22988_i, EC 6.2.1.3
   diphosphate(3-) + AMP + acyl-CoA <=> CoA + ATP + oleate  (intracellular)
   Genes: MetaCyc_GJTP_209_MONOMER or MetaCyc_GJTP_1850_MONOMER

482. MNXR55353_i, EC 6.2.1.3
   diphosphate(3-) + (Z)-15-tetracosenoyl-CoA + AMP <=> CoA + ATP + nervonate  (intracellular)
   Genes: MetaCyc_GJTP_209_MONOMER or MetaCyc_GJTP_1850_MONOMER

483. MNXR64141_i, EC 6.2.1.-
   diphosphate(3-) + AMP + a 3-methyl-branched 2,3,4-saturated fatty acyl-CoA <=> CoA + ATP + a 3-methyl-branched 2,3,4-saturated fatty acid  (intracellular)
   Genes: MetaCyc_GJTP_209_MONOMER or MetaCyc_GJTP_1850_MONOMER

484. MNXR2015_i, EC 6.2.1.3
   diphosphate(3-) + AMP + linoleoyl-CoA(4-) <=> CoA + linoleate + ATP  (intracellular)
   Genes: MetaCyc_GJTP_209_MONOMER or MetaCyc_GJTP_1850_MONOMER

485. RXN66-483
   a 2-methyl branched 2,3,4-saturated fatty acid: + CoA + ATP <=> a 2-methyl branched 2,3,4-saturated fatty acyl-CoA: + diphosphate(3-) + AMP  (intracellular)
   Genes: MetaCyc_GJTP_209_MONOMER or MetaCyc_GJTP_1850_MONOMER

486. MNXR1994_i, EC 6.2.1.3
   caprate + CoA + ATP <=> diphosphate(3-) + AMP + decanoyl-CoA  (intracellular)
   Genes: MetaCyc_GJTP_209_MONOMER or MetaCyc_GJTP_1850_MONOMER

487. MNXR62726_i, EC 6.2.1.3
   diphosphate(3-) + AMP + eicosapentaenoyl-CoA <=> CoA + all-cis-5,8,11,14,17-icosapentaenoate + ATP  (intracellular)
   Genes: MetaCyc_GJTP_209_MONOMER or MetaCyc_GJTP_1850_MONOMER

488. MNXR55347_i, EC 6.2.1.3
   diphosphate(3-) + AMP + α-linolenoyl-CoA <=> CoA + ATP + alpha-linolenate  (intracellular)
   Genes: MetaCyc_GJTP_209_MONOMER or MetaCyc_GJTP_1850_MONOMER

489. MNXR2041_i, EC 6.2.1.2, 6.2.1.3
   diphosphate(3-) + AMP + octanoyl-CoA(4-) <=> CoA + ATP + octanoate  (intracellular)
   Genes: MetaCyc_GJTP_209_MONOMER or MetaCyc_GJTP_1850_MONOMER

490. MNXR61858_i, EC 6.2.1.3
   diphosphate(3-) + AMP + a 2,3,4-saturated fatty acyl CoA <=> CoA + ATP + a 2,3,4-saturated fatty acid  (intracellular)
   Genes: MetaCyc_GJTP_209_MONOMER or MetaCyc_GJTP_1850_MONOMER

491. MNXR61848_i, EC 6.2.1.16
   diphosphate(3-) + AMP + acetoacetyl-CoA <=> CoA + acetoacetate + ATP  (intracellular)
   Genes: MetaCyc_GJTP_831_MONOMER

492. MNXR61623_i, EC 2.8.3.9
   acetoacetate + butanoyl-CoA <=> butyrate + acetoacetyl-CoA  (intracellular)

493. MNXR5047_i, EC 3.1.3.2
   H2O + thiamine(1+) monophosphate(2-) <=> thiamine(1+) + phosphate  (intracellular)
   Genes: MetaCyc_GJTP_354_MONOMER or MetaCyc_GJTP_1840_MONOMER

494. MNXR5103_i, EC 2.7.1.89
   H(+) + thiamine(1+) monophosphate(2-) + ADP <=> ATP + thiamine(1+)  (intracellular)

495. MNXR64196_i, EC 2.3.1.117
   H2O + (S)-2,3,4,5-tetrahydrodipicolinate(2-) + succinyl-CoA <=> CoA + L-2-succinylamino-6-oxoheptanedioate(3-)  (intracellular)
   Genes: MetaCyc_GJTP_720_MONOMER

496. MNXR61995_i, EC 2.3.1.16
   CoA + 3-oxo-fatty acyl-CoA(4-) <=> acetyl-CoA(4-) + a 2,3,4-saturated fatty acyl CoA  (intracellular)
   Genes: MetaCyc_GJTP_1576_MONOMER

497. MNXR63113_i, EC 2.3.1.16
   CoA + 3-oxodecanoyl-CoA <=> acetyl-CoA(4-) + octanoyl-CoA(4-)  (intracellular)

498. MNXR21332_i, EC 2.3.1.16
   CoA + 4-hydroxybenzoyl-acetyl-CoA <=> acetyl-CoA(4-) + 4-hydroxybenzoyl-CoA(4-)  (intracellular)
   Genes: MetaCyc_GJTP_1576_MONOMER

499. Acetyl-CoA:kanamycin-B N6'-acetyltransferase, EC 2.3.1.82
   H(+) + CoA + N(6')-acetylkanamycin B(4+) <=> acetyl-CoA(4-) + kanamycin B(5+)  (intracellular)
   Genes: MetaCyc_GJTP_942_MONOMER

500. MNXR62627_i, EC 2.3.1.16
   CoA + 3-oxohexanoyl-CoA <=> acetyl-CoA(4-) + butanoyl-CoA  (intracellular)

501. MNXR22325_i, EC 2.3.1.16
   CoA + 3,22-dioxochol-4-en-24-oyl-CoA <=> acetyl-CoA(4-) + 3-oxo-23,24-bisnorchol-4-en-22-oyl-CoA  (intracellular)
   Genes: MetaCyc_GJTP_1576_MONOMER

502. MNXR1597_i, EC 2.3.1.57, 2.6.1.29
   H(+) + CoA + N(1)-acetylsperminium(3+) <=> acetyl-CoA(4-) + spermine(4+)  (intracellular)
   Genes: MetaCyc_GJTP_348_MONOMER

503. MNXR20296_i, EC 2.3.1.57
   H(+) + CoA + Aliphatic-N-Acetyl-Diamines <=> an aliphatic α,ω-diamine + acetyl-CoA(4-)  (intracellular)
   Genes: MetaCyc_GJTP_348_MONOMER

504. MNXR32575_i, EC 4.2.1.75
   H2O + uroporphyrinogen III(8-) <=> hydroxymethylbilane  (intracellular)
   Genes: MetaCyc_GJTP_2284_MONOMER

505. MNXR37222_i, EC 2.5.1.61
   4 H(+) + H2O + 4 porphobilinogen(1-) <=> 4 H(+) + 4 NH4(+) + hydroxymethylbilane  (intracellular)
   Genes: MetaCyc_GJTP_2281_MONOMER

506. MNXR24109_i, EC 3.5.4.-
   H2O + [tRNAArg2]-adenosine34 <=> NH4(+) + [tRNAArg2]-inosine34  (intracellular)
   Genes: MetaCyc_GJTP_676_MONOMER

507. MNXR1241_i
   H(+) + H2O + sulfoethylcysteine <=> H(+) + NH4(+) + pyruvate + coenzyme M  (intracellular)

508. MNXR24226_i
   H(+) + NH4(+) <=> NH4(+)  (intracellular)

509. MNXR61613_i, EC 2.7.3.9
   pyruvate + 3'-phospho-L-histidine <=> a [protein]-L-histidine + phosphoenolpyruvate  (intracellular)
   Genes: MetaCyc_GJTP_473_MONOMER

510. 2'-Deoxyribonucleoside diphosphate:oxidized-thioredoxin 2'-oxidoreductase, EC 1.17.4.1
   thioredoxin + ribonucleoside diphosphate <=> thioredoxin disulfide + H2O + 2'-deoxyribonucleoside diphosphate  (intracellular)
   Genes: MetaCyc_GJTP_468_MONOMER or MetaCyc_GJTP_469_MONOMER

511. MNXR61487_i, EC 2.1.1.63
   a DNA containing 6-O-methylguanine + peptidyl-cysteine <=> DNA (without 6-O-methylguanine) + a protein-S-methyl-L-cysteine  (intracellular)
   Genes: MetaCyc_GJTP_907_MONOMER or MetaCyc_GJTP_1727_MONOMER

512. MNXR55516_i, EC 1.1.5.3, 1.1.99.5
   Ubiquinone-8 + sn-glycerol 3-phosphate(2-) <=> ubiquinol-8 + glycerone phosphate  (intracellular)
   Genes: MetaCyc_GJTP_1211_MONOMER

513. MNXR49865_i, EC 1.1.5.3
   glycerone phosphate + an electron-transfer-related quinol <=> an electron-transfer-related quinone + sn-glycerol 3-phosphate(2-)  (intracellular)
   Genes: MetaCyc_GJTP_1211_MONOMER

514. MNXR63856_i
   sn-glycerol 1-phosphate(2-) + a diacylglycerol prolipoprotein <=> a prolipoprotein + sn-glycerol 3-phosphate(2-)  (intracellular)
   Genes: MetaCyc_GJTP_474_MONOMER or MetaCyc_GJTP_2003_MONOMER

515. MNXR61799_i, EC 3.4.23.36
   a prolipoprotein + H2O <=> a cleaved lipoprotein signal peptide + lipoprotein  (intracellular)
   Genes: MetaCyc_GJTP_1768_MONOMER

516. MNXR63863_i, EC 3.4.21.-
   a peptide <=> a cleaved lipoprotein signal peptide + H2O  (intracellular)
   Genes: MetaCyc_GJTP_2192_MONOMER

517. RXN-13805
   hexadecanedioyl-CoA: C37H60N7O19P3S + sn-glycerol 3-phosphate(2-) <=> CoA + 1-C16:0-DCA-2-LPA: C19H35O9P  (intracellular)
   Genes: MetaCyc_GJTP_1678_MONOMER

518. MNXR21689_i
   fluoroacetaldehyde + glycerone phosphate <=> 5-fluoro-5-deoxy-d-ribulose-1-phosphate  (intracellular)

519. MNXR21688_i, EC 5.3.1.-
   5-fluoro-5-deoxy-D-ribose-1-phosphate <=> 5-fluoro-5-deoxy-d-ribulose-1-phosphate  (intracellular)

520. MNXR20332_i, EC 5.3.3.8
   a cis-3-enoyl-CoA <=> a trans-2-enoyl-CoA  (intracellular)
   Genes: MetaCyc_GJTP_1575_MONOMER

521. MNXR62633_i, EC 2.8.1.7
   H(+) + L-cysteine zwitterion + a sulfur acceptor <=> L-alanine zwitterion + S-sulfanyl-[acceptor]  (intracellular)
   Genes: MetaCyc_GJTP_1299_MONOMER or MetaCyc_GJTP_1530_MONOMER